inosine 5'-phosphate degradation in an organism or community that the file does not name
Subsystem of Cecum.out.p_ctg.gfa.seq.fa.len.circular.fa.085 (ParkinsonLab/ChickenGIT_modeling), a genome-scale metabolic model of an organism or community that the file does not name. It holds 11 reactions and 2 genes.

- Phosphate + Adenosine <=> Ribose 1-phosphate + Adenine in the cytosol. Adenosine:phosphate alpha-D-ribosyltransferase (EC 2.4.2.1), encoded by Cecum_out_p_ctg_gfa_seq_fa_len_circular__1308164_1308856.
- Phosphate + Deoxyadenosine <=> Adenine + deoxyribose-1-phosphate in the cytosol. Deoxyadenosine:orthophosphate ribosyltransferase (EC 2.4.2.1), encoded by Cecum_out_p_ctg_gfa_seq_fa_len_circular__1308164_1308856.
- Phosphate + Deoxyguanosine <=> deoxyribose-1-phosphate + Guanine in the cytosol. Deoxyguanosine:orthophosphate ribosyltransferase (EC 2.4.2.2, 2.4.2.4), encoded by Cecum_out_p_ctg_gfa_seq_fa_len_circular__1308164_1308856 or Cecum_out_p_ctg_gfa_seq_fa_len_circular__179641_180879.
- Phosphate + Guanosine <=> Ribose 1-phosphate + Guanine in the cytosol. guanosine:phosphate alpha-D-ribosyltransferase (EC 2.4.2.1), encoded by Cecum_out_p_ctg_gfa_seq_fa_len_circular__1308164_1308856.
- Phosphate + Inosine <=> Ribose 1-phosphate + HYXN in the cytosol. inosine:phosphate alpha-D-ribosyltransferase (EC 2.4.2.1), encoded by Cecum_out_p_ctg_gfa_seq_fa_len_circular__1308164_1308856.
- Phosphate + Deoxyinosine <=> deoxyribose-1-phosphate + HYXN in the cytosol. Deoxyinosine:orthophosphate ribosyltransferase (EC 2.4.2.2, 2.4.2.4), encoded by Cecum_out_p_ctg_gfa_seq_fa_len_circular__1308164_1308856 or Cecum_out_p_ctg_gfa_seq_fa_len_circular__179641_180879.
- Phosphate + Deoxyuridine <=> Uracil + deoxyribose-1-phosphate in the cytosol. deoxyuridine:orthophosphate 2-deoxy-D-ribosyltransferase (EC 2.4.2.2, 2.4.2.4), encoded by Cecum_out_p_ctg_gfa_seq_fa_len_circular__1308164_1308856 or Cecum_out_p_ctg_gfa_seq_fa_len_circular__179641_180879.
- Phosphate + Nebularine <=> Ribose 1-phosphate + Purine in the cytosol. purine-nucleoside:phosphate ribosyltransferase (EC 2.4.2.1), encoded by Cecum_out_p_ctg_gfa_seq_fa_len_circular__1308164_1308856.
- Phosphate + N-Ribosylnicotinamide => H+ + Ribose 1-phosphate + Nicotinamide in the cytosol. N-Ribosylnicotinamide:orthophosphate ribosyltransferase (EC 2.4.2.1), encoded by Cecum_out_p_ctg_gfa_seq_fa_len_circular__1308164_1308856.
- Phosphate + Nicotinate D-ribonucleoside => H+ + Ribose 1-phosphate + Niacin in the cytosol. Nicotinate D-ribonucleoside:orthophosphate ribosyltransferase (EC 2.4.2.1), encoded by Cecum_out_p_ctg_gfa_seq_fa_len_circular__1308164_1308856.
- Phosphate + Xanthosine => Ribose 1-phosphate + XAN in the cytosol. Xanthosine:orthophosphate ribosyltransferase (EC 2.4.2.1), encoded by Cecum_out_p_ctg_gfa_seq_fa_len_circular__1308164_1308856.

Genes: Cecum_out_p_ctg_gfa_seq_fa_len_circular__1308164_1308856, Cecum_out_p_ctg_gfa_seq_fa_len_circular__179641_180879